bin21.fa_assembly.RAST.mdl (vicru93/Community-scale-metabolic-modelling-in-AD): Cell Envelope Biosynthesis
Organism: an organism or community that the file does not name
3 reactions and 4 genes.
The model file names no subsystems; reactions are grouped by the subsystem or pathway that their identifiers have in BiGG, VMH, KEGG or MetaCyc, so a group may be only a fragment of its pathway.

reaction | equation | compartment | EC | gene rule | PMID
rxn08442_c0: fatty-acid-CoA thioesterase (tetradecenoate) | H2O + Tetradecenoyl-CoA => CoA + 2 H+ + tetradecenoate | cytosol | - | bin21.fa_assembly.RAST.CDS.256 and bin21.fa_assembly.RAST.CDS.256_mRNA | -
rxn08441_c0: myristoyl-CoA hydrolase | H2O + Myristoyl-CoA => CoA + H+ + Myristic acid | cytosol | 3.1.2.2 | bin21.fa_assembly.RAST.CDS.256 and bin21.fa_assembly.RAST.CDS.256_mRNA | -
rxn08396_c0: enoyl-[acyl-carrier-protein] reductase (NADH) (n-C18:0) | NADH + H+ + trans-octadec-2-enoyl-[acyl-carrier protein] <=> NAD + Octadecanoyl-ACP | cytosol | 1.3.1.9 | bin21.fa_assembly.RAST.CDS.1673_mRNA and bin21.fa_assembly.RAST.CDS.1673 | -